Fatty acid biosynthesis in Candidatus Protochlamydia naegleriophila
Subsystem of KBase model GCF_001499655.1, a genome-scale metabolic model of Candidatus Protochlamydia naegleriophila. It holds 29 reactions and 16 genes.
The model file names no subsystems; reactions are grouped by the subsystem or pathway that their identifiers have in BiGG, VMH, KEGG or MetaCyc, so a group may be only a fragment of its pathway.

- ATP + H2CO3 + Holo-[carboxylase] ⇌ ADP + Phosphate + H+ + Carboxybiotin-carboxyl-carrier protein in the cytosol. biotin-carboxyl-carrier-protein:carbon-dioxide ligase (ADP-forming) (EC 6.3.4.14), encoded by PNK_RS00820 and PNK_RS06710 and PNK_RS06705.
- NADH + 2 H+ + (2E)-Dodecenoyl-[acp] → NAD + Dodecanoyl-ACP in the cytosol. Dodecanoyl-[acyl-carrier protein]:malonyl-CoA C-acyltransferase(decarboxylating, oxoacyl- and enoyl-reducing) (EC 1.3.1.9, 2.3.1.86), encoded by PNK_RS09270 and PNK_RS03520.
- Dodecanoyl-ACP + Malonyl-acyl-carrierprotein- → CO2 + 3-oxotetradecanoyl-acp + ACP in the cytosol. dodecanoyl-[acyl-carrier-protein]:malonyl-[acyl-carrier-protein] C-acyltransferase (decarboxylating) (EC 2.3.1.179, 2.3.1.180, 2.3.1.41), encoded by PNK_RS03165 and PNK_RS04480.
- NADP + HMA ⇌ NADPH + 3-oxotetradecanoyl-acp in the cytosol. (3R)-3-Hydroxytetradecanoyl-[acyl-carrier-protein]:NADP+ oxidoreductase (EC 1.1.1.100, 2.3.1.85, 2.3.1.86), encoded by PNK_RS04490 and PNK_RS06555 and PNK_RS09210 and PNK_RS11820 and PNK_RS09075 and PNK_RS02415.
- CoA + H+ + hexadecanoyl-acp ⇌ Palmitoyl-CoA + ACP in the cytosol. [Acyl-carrier-protein] acetyltransferase, encoded by PNK_RS04485.
- H+ + Malonyl-CoA + ACP ⇌ CoA + Malonyl-acyl-carrierprotein- in the cytosol. Malonyl-CoA:[acyl-carrier-protein] S-malonyltransferase (EC 2.3.1.39, 2.3.1.85, 2.3.1.86), encoded by PNK_RS04485.
- Butyryl-ACP + Malonyl-acyl-carrierprotein- → CO2 + 3-Oxohexanoyl-[acp] + ACP in the cytosol. butyryl-[acyl-carrier protein]:malonyl-[acyl-carrier-protein] C-acyltransferase (decarboxylating) (EC 2.3.1.179, 2.3.1.180, 2.3.1.41), encoded by PNK_RS03165 and PNK_RS04480.
- NADP + D-3-Hydroxyhexanoyl-[acp] ⇌ NADPH + 3-Oxohexanoyl-[acp] in the cytosol. (3R)-3-Hydroxyhexanoyl-[acyl-carrier-protein]:NADP+ oxidoreductase (EC 1.1.1.100, 2.3.1.85, 2.3.1.86), encoded by PNK_RS04490 and PNK_RS06555 and PNK_RS09210 and PNK_RS11820 and PNK_RS09075 and PNK_RS02415.
- Acetyl-CoA + ACP ⇌ CoA + Acetyl-ACP in the cytosol. acetyl-CoA:[acyl-carrier-protein] S-acetyltransferase (EC 2.3.1.179, 2.3.1.180, 2.3.1.38), encoded by PNK_RS03165 and PNK_RS04480.
- Malonyl-acyl-carrierprotein- + Acetyl-ACP → CO2 + Acetoacetyl-ACP + ACP in the cytosol. Acyl-[acyl-carrier-protein]:malonyl-[acyl-carrier-protein] C-acyltransferase (decarboxylating) (EC 2.3.1.179, 2.3.1.180, 2.3.1.41), encoded by PNK_RS03165 and PNK_RS04480.
- NADP + (R)-3-Hydroxybutanoyl-[acyl-carrier protein] ⇌ NADPH + Acetoacetyl-ACP in the cytosol. (3R)-3-Hydroxybutanoyl-[acyl-carrier protein]:NADP+ oxidoreductase (EC 1.1.1.100, 2.3.1.85, 2.3.1.86), encoded by PNK_RS04490 and PNK_RS06555 and PNK_RS09210 and PNK_RS11820 and PNK_RS09075 and PNK_RS02415.
- H2O + 2 NADP + CO2 + Myristoyl-ACP + ACP → 2 NADPH + 2 H+ + Dodecanoyl-ACP + Malonyl-acyl-carrierprotein- in the cytosol. fatty-acyl-ACP synthase (n-C14:0ACP), mitochondrial, no gene assigned.
- H+ + Hexanoyl-ACP + Malonyl-acyl-carrierprotein- → CO2 + 3-oxooctanoyl-acp + ACP in the cytosol. hexanoyl-[acyl-carrier protein]:malonyl-[acyl-carrier-protein] C-acyltransferase (decarboxylating) (EC 2.3.1.179, 2.3.1.180, 2.3.1.41), encoded by PNK_RS03165 and PNK_RS04480.
- NADP + (R)-3-Hydroxyoctanoyl-[acyl-carrier protein] ⇌ NADPH + H+ + 3-oxooctanoyl-acp in the cytosol. (3R)-3-Hydroxyoctanoyl-[acyl-carrier-protein]:NADP+ oxidoreductase (EC 1.1.1.100, 2.3.1.85, 2.3.1.86), encoded by PNK_RS04490 and PNK_RS06555 and PNK_RS09210 and PNK_RS11820 and PNK_RS09075 and PNK_RS02415.
- Decanoyl-ACP + Malonyl-acyl-carrierprotein- → CO2 + 3-oxododecanoyl-acp + ACP in the cytosol. Decanoyl-[acyl-carrier protein]:malonyl-[acyl-carrier-protein] C-acyltransferase (decarboxylating) (EC 2.3.1.179, 2.3.1.180, 2.3.1.41), encoded by PNK_RS03165 and PNK_RS04480.
- NADP + D-3-Hydroxydodecanoyl-[acp] ⇌ NADPH + 3-oxododecanoyl-acp in the cytosol. (3R)-3-Hydroxydodecanoyl-[acyl-carrier-protein]:NADP+ oxidoreductase (EC 1.1.1.100, 2.3.1.85, 2.3.1.86), encoded by PNK_RS04490 and PNK_RS06555 and PNK_RS09210 and PNK_RS11820 and PNK_RS09075 and PNK_RS02415.
- Myristoyl-ACP + Malonyl-acyl-carrierprotein- → CO2 + 3-oxohexadecanoyl-acp + ACP in the cytosol. Tetradecanoyl-[acyl-carrier protein]:malonyl-[acyl-carrier-protein] C-acyltransferase (decarboxylating) (EC 2.3.1.179, 2.3.1.180, 2.3.1.41), encoded by PNK_RS03165 and PNK_RS04480.
- NADP + R-3-hydroxypalmitoyl-acyl-carrierprotein- ⇌ NADPH + 3-oxohexadecanoyl-acp in the cytosol. (3R)-3-Hydroxypalmitoyl-[acyl-carrier-protein]:NADP+ oxidoreductase (EC 1.1.1.100, 2.3.1.85, 2.3.1.86), encoded by PNK_RS04490 and PNK_RS06555 and PNK_RS09210 and PNK_RS11820 and PNK_RS09075 and PNK_RS02415.
- Octanoyl-ACP + Malonyl-acyl-carrierprotein- → CO2 + 3-oxodecanoyl-acp + ACP in the cytosol. Octanoyl-[acyl-carrier protein]:malonyl-[acyl-carrier-protein] C-acyltransferase (decarboxylating) (EC 2.3.1.179, 2.3.1.180, 2.3.1.41), encoded by PNK_RS03165 and PNK_RS04480.
- NADP + (R)-3-Hydroxydecanoyl-[acyl-carrier protein] ⇌ NADPH + H+ + 3-oxodecanoyl-acp in the cytosol. (3R)-3-Hydroxydecanoyl-[acyl-carrier-protein]:NADP+ oxidoreductase (EC 1.1.1.100, 2.3.1.85, 2.3.1.86), encoded by PNK_RS04490 and PNK_RS06555 and PNK_RS09210 and PNK_RS11820 and PNK_RS09075 and PNK_RS02415.
- NADH + 2 H+ + (2E)-Decenoyl-[acp] → NAD + Decanoyl-ACP in the cytosol. Decanoyl-[acyl-carrier protein]:malonyl-CoA C-acyltransferase(decarboxylating, oxoacyl- and enoyl-reducing) (EC 1.3.1.9, 2.3.1.86), encoded by PNK_RS09270 and PNK_RS03520.
- NADH + 2 H+ + But-2-enoyl-[acyl-carrier protein] → NAD + Butyryl-ACP in the cytosol. Butyryl-[acyl-carrier protein]:malonyl-CoA C-acyltransferase(decarboxylating, oxoacyl- and enoyl-reducing) (EC 1.3.1.9, 2.3.1.86), encoded by PNK_RS09270 and PNK_RS03520.
- NADH + H+ + (2E)-Octadecenoyl-[acp] ⇌ NAD + Stearoyl-[acyl-carrier protein] in the cytosol. rxn07579 (EC 1.3.1.-, 1.3.1.9), encoded by PNK_RS09270 and PNK_RS03520.
- ATP + CoA + hexadecenoate → PPi + AMP + Hexadecenoyl-CoA in the cytosol. fatty-acid--CoA ligase (hexadecenoate), peroxisomal, encoded by PNK_RS10130 and PNK_RS03185.
- NADH + H+ + (2E)-Octenoyl-[acp] → NAD + Octanoyl-ACP in the cytosol. Octanoyl-[acyl-carrier protein]:malonyl-CoA C-acyltransferase(decarboxylating, oxoacyl- and enoyl-reducing) (EC 1.3.1.9, 2.3.1.86), encoded by PNK_RS09270 and PNK_RS03520.
- ATP + CoA + Palmitate → PPi + AMP + H+ + Palmitoyl-CoA in the cytosol. Palmitate:CoA ligase (AMP-forming) (EC 6.2.1.3), encoded by PNK_RS10130 and PNK_RS03185.
- NADH + H+ + (2E)-Hexadecenoyl-[acp] → NAD + hexadecanoyl-acp in the cytosol. Hexadecanoyl-[acyl-carrier protein]:malonyl-CoA C-acyltransferase(decarboxylating, oxoacyl- and enoyl-reducing) (EC 1.3.1.9, 2.3.1.86), encoded by PNK_RS09270 and PNK_RS03520.
- NADH + 2 H+ + (2E)-Tetradecenoyl-[acp] → NAD + Myristoyl-ACP in the cytosol. Tetradecanoyl-[acyl-carrier protein]:malonyl-CoA C-acyltransferase(decarboxylating, oxoacyl- and enoyl-reducing) (EC 1.3.1.9, 2.3.1.86), encoded by PNK_RS09270 and PNK_RS03520.
- NADH + H+ + (2E)-Hexenoyl-[acp] → NAD + Hexanoyl-ACP in the cytosol. Hexanoyl-[acyl-carrier protein]:malonyl-CoA C-acyltransferase(decarboxylating, oxoacyl- and enoyl-reducing) (EC 1.3.1.9, 2.3.1.86), encoded by PNK_RS09270 and PNK_RS03520.

Genes: PNK_RS03165, PNK_RS04480, PNK_RS00820, PNK_RS06710, PNK_RS06705, PNK_RS09270, PNK_RS03520, PNK_RS04485, PNK_RS04490, PNK_RS06555, PNK_RS09210, PNK_RS11820, PNK_RS09075, PNK_RS02415, PNK_RS10130, PNK_RS03185